Folate biosynthesis in Klebsiella aerogenes KCTC 2190
Subsystem of Enterobacter_aerogenes_KCTC_2190_SEED_model (auz107/DS_Lab), a genome-scale metabolic model of Klebsiella aerogenes KCTC 2190. It holds 15 reactions and 11 genes.
The model file names no subsystems; reactions are grouped by the subsystem or pathway that their identifiers have in BiGG, VMH, KEGG or MetaCyc, so a group may be only a fragment of its pathway.

1. GTP 7,8-8,9-dihydrolase, EC 3.5.4.16
   H2O + GTP -> Formamidopyrimidine nucleoside triphosphate  (cytosol_0)
   Genes: kb|g.55.peg.4722

2. Formamidopyrimidine nucleoside triphosphate 7,8-8,9-dihydrolase, EC 3.5.4.16
   H2O + Formamidopyrimidine nucleoside triphosphate <-> H+ + 2,5-Diaminopyrimidine nucleoside triphosphate + Formate  (cytosol_0)
   Genes: kb|g.55.peg.4722

3. GTP 7,8-8,9-dihydrolase, EC 6.-.-.-
   2,5-Diaminopyrimidine nucleoside triphosphate <-> 2,5-Diamino-6-(5'-triphosphoryl-3',4'-trihydroxy-2'-oxopentyl)- amino-4-oxopyrimidine  (cytosol_0)
   Genes: kb|g.55.peg.4722

4. 2-Amino-4-hydroxy-6-(erythro-1,2,3-trihydroxypropyl), EC 3.5.4.16
   2,5-Diamino-6-(5'-triphosphoryl-3',4'-trihydroxy-2'-oxopentyl)- amino-4-oxopyrimidine -> H2O + 7,8-Dihydroneopterin 3'-triphosphate  (cytosol_0)
   Genes: kb|g.55.peg.4722

5. 2-Amino-4-hydroxy-6-(erythro-1,2,3-trihydroxypropyl), EC 3.1.3.1
   3 H2O + 7,8-Dihydroneopterin 3'-triphosphate -> 3 H+ + 3 Phosphate + Dihydroneopterin  (cytosol_0)
   Genes: kb|g.55.peg.1829

6. 2-Amino-4-hydroxy-6-(D-erythro-1,2,3-trihydroxypropyl)-7,8-, EC 4.1.2.25
   Dihydroneopterin <-> 6-hydroxymethyl dihydropterin + Glycolaldehyde  (cytosol_0)
   Genes: kb|g.55.peg.4781

7. 2-Amino-4-hydroxy-6-hydroxymethyl-7,8-dihydropteridine:4-, EC 2.5.1.15
   6-hydroxymethyl dihydropterin + ABEE <-> Dihydropteroate + H2O  (cytosol_0)
   Genes: kb|g.55.peg.4799

8. 7,8-dihydropteroate:L-glutamate ligase (ADP-forming), EC 6.3.2.17
   Dihydropteroate + ATP + L-Glutamate -> H+ + Dihydrofolate + Phosphate + ADP  (cytosol_0)
   Genes: kb|g.55.peg.4502 and kb|g.55.peg.4502

9. ATP:2-amino-4-hydroxy-6-hydroxymethyl-7,8-dihydropteridine, EC 2.7.6.3
   6-hydroxymethyl dihydropterin + ATP <-> AMP + 2-Amino-4-hydroxy-6-hydroxymethyl-7-8-dihydropteridinediphosphate  (cytosol_0)
   Genes: kb|g.55.peg.1767

10. 2-Amino-4-hydroxy-6-hydroxymethyl-7,8-dihydropteridine-, EC 2.5.1.15
   2-Amino-4-hydroxy-6-hydroxymethyl-7-8-dihydropteridinediphosphate + ABEE -> Dihydropteroate + PPi  (cytosol_0)
   Genes: kb|g.55.peg.4799

11. NADH:6,7-dihydropteridine oxidoreductase, EC 1.5.1.34
   H+ + Dihydrobiopterin + NADH <-> Tetrahydrobiopterin + NAD  (cytosol_0)
   Genes: kb|g.55.peg.1554

12. NADPH:6,7-dihydropteridine oxidoreductase, EC 1.5.1.34
   H+ + Dihydrobiopterin + NADPH <-> NADP + Tetrahydrobiopterin  (cytosol_0)
   Genes: kb|g.55.peg.1554

13. chorismate:L-glutamine aminotransferase, EC 2.6.1.85
   L-Glutamine + Chorismate <-> ADC + L-Glutamate  (cytosol_0)
   Genes: kb|g.55.peg.3389 or kb|g.55.peg.377 or kb|g.55.peg.3129

14. Tetrahydrofolate:L-glutamate gamma-ligase (ADP-forming), EC 6.3.2.17
   ATP + Tetrahydrofolate + L-Glutamate -> H+ + Phosphate + THF-L-glutamate + ADP  (cytosol_0)
   Genes: kb|g.55.peg.4502 and kb|g.55.peg.4502

15. 4-amino-4-deoxychorismate pyruvate-lyase, EC 4.1.3.38
   ADC -> H+ + Pyruvate + ABEE  (cytosol_0)
   Genes: kb|g.55.peg.2220

Genes: kb|g.55.peg.4722, kb|g.55.peg.2220, kb|g.55.peg.4502, kb|g.55.peg.4799, kb|g.55.peg.1554, kb|g.55.peg.4781, kb|g.55.peg.1767, kb|g.55.peg.3389, kb|g.55.peg.377, kb|g.55.peg.3129, kb|g.55.peg.1829